One subsystem of Path2Models BMID000000141215, a genome-scale metabolic model of Acetobacter pasteurianus IFO 3283-26: 19 reactions and 18 genes.
The model assigns no subsystems; reactions are grouped by the KEGG pathway of their KEGG reaction, so a group may be only a fragment of its pathway. Arrows are two-way because the pipeline did not curate directions.

1. 5,6-Dihydrouracil amidohydrolase, EC 3.5.2.2
   H2O + 5,6-dihydrouracil <=> H(+) + N-carbamoyl-beta-alaninate  (intracellular)
   Genes: APA26_21680

2. pyruvate:pyruvate acetaldehydetransferase (decarboxylating), EC 2.2.1.6, 4.1.3.18
   H(+) + 2 pyruvate <=> CO(2) + 2-acetyllactate  (intracellular)
   Genes: APA26_03810 or APA26_19260 or APA26_19270

3. 2,3-Dihydroxy-3-methylbutanoate:NADP+ oxidoreductase (isomerizing), EC 1.1.1.86
   H(+) + 2-acetyllactate + NADPH <=> NADP(+) + 2,3-dihydroxy-3-methylbutanoate  (intracellular)
   Genes: APA26_19250

4. 2,3-Dihydroxy-3-methylbutanoate hydro-lyase, EC 4.2.1.9
   2,3-dihydroxy-3-methylbutanoate <=> H2O + 3-methyl-2-oxobutanoate  (intracellular)
   Genes: APA26_13840 or APA26_24800

5. L-Valine:2-oxoglutarate aminotransferase, EC 2.6.1.42, 2.6.1.6
   3-methyl-2-oxobutanoate + L-glutamate <=> L-valine zwitterion + 2-oxoglutarate  (intracellular)
   Genes: APA26_19460 or APA26_21420

6. 5,10-Methylenetetrahydrofolate:3-methyl-2-oxobutanoate hydroxymethyltransferase, EC 2.1.2.11
   (6R)-5,10-methylenetetrahydrofolate + H2O + 3-methyl-2-oxobutanoate <=> (6S)-5,6,7,8-tetrahydrofolate + 2-dehydropantoate  (intracellular)
   Genes: APA26_08560

7. (R)-Pantoate:NADP+ 2-oxidoreductase, EC 1.1.1.169
   H(+) + NADPH + 2-dehydropantoate <=> NADP(+) + (R)-pantoate  (intracellular)
   Genes: APA26_12730 or APA26_22010

8. (R)-Pantoate:beta-alanine ligase (AMP-forming), EC 6.3.2.1
   H(+) + diphosphate(3-) + AMP + (R)-pantothenate <=> beta-alanine zwitterion + ATP + (R)-pantoate  (intracellular)
   Genes: APA26_19480

9. Pantothenate amidohydrolase, EC 3.5.1.22
   H2O + (R)-pantothenate <=> beta-alanine zwitterion + (R)-pantoate  (intracellular)
   Genes: APA26_19480

10. N-[(R)-4'-Phosphopantothenoyl]-L-cysteine carboxy-lyase, EC 4.1.1.36
   H(+) + N-[(R)-4-phosphonatopantothenoyl]-L-cysteinate <=> CO(2) + D-pantetheine 4'-phosphate  (intracellular)
   Genes: APA26_12360

11. ATP:pantothenate 4'-phosphotransferase, EC 2.7.1.33, 2.7.1.34
   H(+) + D-pantetheine 4'-phosphate + ADP <=> pantetheine + ATP  (intracellular)
   Genes: APA26_16290

12. ATP:pantetheine-4'-phosphate adenylyltransferase, EC 2.7.7.3
   H(+) + ATP + D-pantetheine 4'-phosphate <=> diphosphate(3-) + 3'-dephospho-CoA(2-)  (intracellular)
   Genes: APA26_24310

13. ATP:dephospho-CoA 3'-phosphotransferase, EC 2.7.1.24
   H(+) + CoA + ADP <=> ATP + 3'-dephospho-CoA(2-)  (intracellular)
   Genes: APA26_08700

14. Dephospho-CoA nucleotidohydrolase, EC 3.6.1.9
   H2O + 3'-dephospho-CoA(2-) <=> 2 H(+) + AMP + D-pantetheine 4'-phosphate  (intracellular)
   Genes: APA26_24310

15. (R)-4'-Phosphopantothenate:L-cysteine ligase, EC 6.3.2.5
   H(+) + diphosphate(3-) + AMP + N-[(R)-4-phosphonatopantothenoyl]-L-cysteinate <=> ATP + (R)-4'-phosphopantothenate + L-cysteine zwitterion  (intracellular)
   Genes: APA26_12360

16. (R)-4'-Phosphopantothenate:L-cysteine ligase, EC 6.3.2.5
   (R)-4'-phosphopantothenate + L-cysteine zwitterion + CTP(3-) <=> H(+) + diphosphate(3-) + CMP + N-[(R)-4-phosphonatopantothenoyl]-L-cysteinate  (intracellular)
   Genes: APA26_12360

17. ATP:pantothenate 4'-phosphotransferase, EC 2.7.1.33
   H(+) + N-[(R)-4-phosphonatopantothenoyl]-L-cysteinate + ADP <=> ATP + N-[(R)-pantothenoyl]-L-cysteinate  (intracellular)
   Genes: APA26_16290

18. ATP:pantothenate 4'-phosphotransferase, EC 2.7.1.33
   H(+) + (R)-4'-phosphopantothenate + ADP <=> ATP + (R)-pantothenate  (intracellular)
   Genes: APA26_16290

19. CoA:apo-[acyl-carrier-protein] pantetheinephosphotransferase, EC 2.7.8.-, 2.7.8.7
   CoA + apo-[acyl-carrier protein] <=> adenosine 3',5'-bisphosphate + holo-[acyl-carrier protein]  (intracellular)
   Genes: APA26_06460

Subsystem: Pantothenate and CoA biosynthesis